Cysteine and methionine metabolism in Bacillus tusciae (strain DSM 2912 / NBRC 15312 / T2)
Subsystem of Path2Models BMID000000140889, a genome-scale metabolic model of Bacillus tusciae (strain DSM 2912 / NBRC 15312 / T2). It holds 32 reactions and 23 genes.
The model assigns no subsystems; reactions are grouped by the KEGG pathway of their KEGG reaction, so a group may be only a fragment of its pathway. Arrows are two-way because the pipeline did not curate directions.

reaction | equation | compartment | EC | gene rule | PMID
MNXR861_i: ATP:L-aspartate 4-phosphotransferase | ATP + L-aspartate(1-) <-> 4-phosphonato-L-aspartic acid(2-) + ADP | intracellular | 2.7.2.4 | Btus_0632 or Btus_1568 | -
MNXR832_i: L-Aspartate-4-semialdehyde:NADP+ oxidoreductase (phosphorylating) | H(+) + 4-phosphonato-L-aspartic acid(2-) + NADPH <-> L-aspartate 4-semialdehyde + NADP(+) + phosphate | intracellular | 1.2.1.11 | Btus_1567 | -
MNXR3044_i: L-Homoserine:NAD+ oxidoreductase | H(+) + NADH(2-) + L-aspartate 4-semialdehyde <-> L-homoserine zwitterion + NAD(+) | intracellular | 1.1.1.3 | Btus_0940 | -
MNXR3045_i: L-homoserine:NADP+ oxidoreductase | H(+) + L-aspartate 4-semialdehyde + NADPH <-> L-homoserine zwitterion + NADP(+) | intracellular | 1.1.1.3 | Btus_0940 | -
MNXR3046_i: Acetyl-CoA:L-homoserine O-acetyltransferase | CoA + O-acetyl-L-homoserine zwitterion <-> acetyl-CoA(4-) + L-homoserine zwitterion | intracellular | 2.3.1.31 | Btus_0634 | -
MNXR4808_i: acetyl-CoA:L-serine O-acetyltransferase | CoA + O-acetyl-L-serine zwitterion <-> acetyl-CoA(4-) + L-serine | intracellular | 2.3.1.30 | Btus_0130 | -
MNXR4815_i: L-Serine hydro-lyase | 2-aminoacrylic acid + H2O <-> L-serine | intracellular | 4.3.1.17 | Btus_3075 or Btus_3076 | -
MNXR3650_i: 5-Methylthio-5-deoxy-D-ribose-1-phosphate ketol-isomerase | S-methyl-5-thio-alpha-D-ribose 1-phosphate(2-) <-> S-methyl-5-thio-D-ribulose 1-phosphate(2-) | intracellular | 5.3.1.23 | Btus_1687 | -
MNXR3639_i: S-methyl-5'-thioadenosine:phosphate S-methyl-5-thio-alpha-D-ribosyl-transferase | adenine + S-methyl-5-thio-alpha-D-ribose 1-phosphate(2-) <-> 5'-S-methyl-5'-thioadenosine + phosphate | intracellular | 2.4.2.28 | Btus_2506 | -
MNXR4892_i: S-adenosylmethioninamine:putrescine 3-aminopropyltransferase | H(+) + spermidine(3+) + 5'-S-methyl-5'-thioadenosine <-> putrescine + S-adenosylmethioninaminium | intracellular | 2.5.1.16 | Btus_0430 or Btus_3282 | -
MNXR484_i: S-adenosyl-L-methionine carboxy-lyase [(5-deoxy-5-adenosyl)(3-aminopropyl)methylsulfonium-forming] | H(+) + S-adenosyl-L-methionine <-> CO(2) + S-adenosylmethioninaminium | intracellular | 4.1.1.50 | Btus_2353 | -
MNXR4895_i: S-adenosylmethioninamine:spermidine 3-aminopropyltransferase | H(+) + 5'-S-methyl-5'-thioadenosine + spermine(4+) <-> spermidine(3+) + S-adenosylmethioninaminium | intracellular | 2.5.1.16, 2.5.1.22 | Btus_0430 or Btus_3282 | -
MNXR578_i: S-Adenosyl-L-homocysteine hydrolase | S-adenosyl-L-homocysteine + H2O <-> homocysteine zwitterion + adenosine | intracellular | 3.3.1.1 | Btus_0216 | -
MNXR3495_i: 5-Methyltetrahydrofolate:L-homocysteine S-methyltransferase | L-methionine zwitterion + (6S)-5,6,7,8-tetrahydrofolate <-> homocysteine zwitterion + 5-methyltetrahydrofolate(2-) | intracellular | 2.1.1.13, 2.1.1.14 | Btus_0327 or Btus_2709 | -
MNXR7613_i: 5-Methyltetrahydropteroyltri-L-glutamate:L-homocysteine S-methyltransferase | homocysteine zwitterion + 5-methyltetrahydropteroyltri-L-glutamate(4-) <-> tetrahydropteroyltri-L-glutamate(4-) + L-methionine zwitterion | intracellular | 2.1.1.14 | Btus_2709 or Btus_0327 | -
MNXR32571_i: R07396 | 4-methylthio-2-oxobutanoate + L-glutamate <-> 2-oxoglutarate + L-methionine zwitterion | intracellular | 2.6.1.2, 2.6.1.42, 2.6.1.5, 2.6.1.57, 2.6.1.6, 2.6.1.73 | Btus_2743 | -
MNXR31786_i: L-cysteate:2-oxoglutarate aminotransferase | 2-oxoglutarate + L-cysteate(1-) <-> 3-sulfonatopyruvate(2-) + L-glutamate | intracellular | 2.6.1.1 | Btus_3284 | -
MNXR54915_i: 3-sulfino-L-alanine:2-oxoglutarate aminotransferase | 2-oxoglutarate + 3-sulfino-L-alanine <-> 3-sulfinyl-pyruvate + L-glutamate | intracellular | 2.6.1.-, 2.6.1.1 | Btus_3284 | -
MNXR30967_i: L-Cysteine:2-oxoglutarate aminotransferase | 2-oxoglutarate + L-cysteine zwitterion <-> 3-mercaptopyruvate + L-glutamate | intracellular | 2.6.1.1, 2.6.1.3 | Btus_3284 | -
MNXR5885_i: 3-Mercaptopyruvate:cyanide sulfurtransferase | pyruvate + trioxidosulfanidosulfate(1-) <-> 3-mercaptopyruvate + HSO(3)(-) | intracellular | 2.8.1.2 | Btus_2456 | -
MNXR1357_i: L-cysteine:2-oxoglutarate aminotransferase | 2-oxoglutarate + L-cysteine zwitterion <-> 3-mercaptopyruvate + glutamate(1-) | intracellular | 2.6.1.1 | Btus_3284 | -
MNXR14935_i: O-acetyl-L-homoserine acetate-lyase (L-homocysteine forming) | H(+) + thioredoxin + trioxidosulfanidosulfate(1-) + O-acetyl-L-homoserine zwitterion <-> homocysteine zwitterion + thioredoxin disulfide + acetate + HSO(3)(-) | intracellular | 2.5.1.49 | Btus_2084 or Btus_0758 | -
MNXR30965_i: O3-acetyl-L-serine:hydrogen-sulfide 2-amino-2-carboxyethyltransferase | acetate + L-cysteine zwitterion <-> O-acetyl-L-serine zwitterion + hydrogen sulfide | intracellular | 2.5.1.47, 2.5.1.49, 2.5.1.65, 4.2.99.8 | Btus_1300 | -
MNXR32404_i: O4-succinyl-L-homoserine:hydrogen sulfide S-(3-amino-3-carboxypropyl)transferase | O-succinyl-L-homoserinate(1-) + hydrogen sulfide <-> homocysteine zwitterion + succinate(2-) | intracellular | 2.5.1.-, 2.5.1.48, 4.2.99.9 | Btus_2084 | -
MNXR30666_i: O-acetyl-L-homoserine:hydrogen sulfide S-(3-amino-3-carboxypropyl)transferase | O-acetyl-L-homoserine zwitterion + hydrogen sulfide <-> homocysteine zwitterion + acetate | intracellular | 2.5.1.49, 4.2.99.10, 4.2.99.8 | Btus_0758 or Btus_2084 | -
MNXR3488_i: O-Acetyl-L-homoserine succinate-lyase (adding cysteine) | H(+) + acetate + L-cystathionine dizwitterion <-> L-cysteine zwitterion + O-acetyl-L-homoserine zwitterion | intracellular | 2.5.1.48, 2.5.1.49, 4.2.99.9 | Btus_2084 | -
MNXR4843_i: O-Succinyl-L-homoserine succinate-lyase (adding cysteine) | H(+) + succinate(2-) + L-cystathionine dizwitterion <-> L-cysteine zwitterion + O-succinyl-L-homoserinate(1-) | intracellular | 2.5.1.48, 4.2.99.9 | Btus_2084 | -
MNXR4845_i: O-Succinyl-L-homoserine succinate-lyase (deaminating; 2-oxobutanoate-forming) | H(+) + H2O + O-succinyl-L-homoserinate(1-) <-> 2 H(+) + NH4(+) + 2-oxobutanoate + succinate(2-) | intracellular | 2.5.1.48, 4.2.99.9 | Btus_2084 | -
MNXR10201_i: L-Methionine:oxygen oxidoreductase (deaminating) | H2O + dioxygen + L-methionine zwitterion <-> NH4(+) + hydrogen peroxide + 4-methylthio-2-oxobutanoate | intracellular | 1.4.3.2 | Btus_2743 | -
MNXR2929_i: S-Adenosyl-L-methionine:L-homocysteine S-methyltransferase | H(+) + S-adenosyl-L-homocysteine + L-methionine zwitterion <-> homocysteine zwitterion + S-adenosyl-L-methionine | intracellular | 2.1.1.-, 2.1.1.10 | Btus_0327 or Btus_2709 | -
MNXR3487_i: ATP:L-methionine S-adenosyltransferase | H2O + ATP + L-methionine zwitterion <-> diphosphate(3-) + S-adenosyl-L-methionine + phosphate | intracellular | 2.5.1.6 | Btus_3005 | -
MNXR949_i: Trimethylaminoacetate:L-homosysteine S-methyltransferase | homocysteine zwitterion + betaine <-> N,N-dimethylglycine zwitterion + L-methionine zwitterion | intracellular | 2.1.1.5 | Btus_0327 or Btus_2709 | -

Genes: Btus_0632, Btus_1568, Btus_1567, Btus_0940, Btus_2743, Btus_1687, Btus_2506, Btus_0430, Btus_3282, Btus_2353, Btus_0327, Btus_2709, Btus_3005, Btus_0216, Btus_2084, Btus_1300, Btus_0130, Btus_3075, Btus_3076, Btus_3284, Btus_2456, Btus_0634, Btus_0758